# Cardiolipin Biosynthesis CL(a-13:0/i-20:0/i-17:0/a-15:0)[rac] (SMP0477182)

Organism: Homo sapiens
Category: Metabolite Pathway / Metabolic

## Summary
Cardiolipin (CL) is an important component of the inner mitochondrial membrane where it constitutes about 20% of the total lipid composition. It is essential for the optimal function of numerous enzymes that are involved in mitochondrial energy metabolism (Wikipedia). Cardiolipin biosynthesis occurs mainly in the mitochondria, but there also exists an alternative synthesis route for CDP-diacylglycerol that takes place in the endoplasmic reticulum. This second route may supplement this pathway. All membrane-localized enzymes are coloured dark green in the image. First, dihydroxyacetone phosphate (or glycerone phosphate) from glycolysis is used by the cytosolic enzyme glycerol-3-phosphate dehydrogenase [NAD(+)] to synthesize sn-glycerol 3-phosphate. Second, the mitochondrial outer membrane enzyme glycerol-3-phosphate acyltransferase esterifies an acyl-group to the sn-1 position of sn-glycerol 3-phosphate to form 1-acyl-sn-glycerol 3-phosphate (lysophosphatidic acid or LPA). Third, the enzyme 1-acyl-sn-glycerol-3-phosphate acyltransferase converts LPA into phosphatidic acid (PA or 1,2-diacyl-sn-glycerol 3-phosphate) by esterifying an acyl-group to the sn-2 position of the glycerol backbone. PA is then transferred to the inner mitochondrial membrane to continue cardiolipin synthesis. Fourth, magnesium-dependent phosphatidate cytidylyltransferase catalyzes the conversion of PA into CDP-diacylglycerol. Fifth, CDP-diacylglycerol--glycerol-3-phosphate 3-phosphatidyltransferase synthesizes phosphatidylglycerophosphate (PGP). Sixth, phosphatidylglycerophosphatase and protein-tyrosine phosphatase dephosphorylates PGP to form phosphatidylglycerol (PG). Last, cardiolipin synthase catalyzes the synthesis of cardiolipin by transferring a phosphatidyl group from a second CDP-diacylglycerol to PG. It requires a divalent metal cation cofactor.

## Reactions among these elements
1. Dihydroxyacetone phosphate + NADH => Glycerol 3-phosphate + NAD; catalysed by Glycerol-3-phosphate dehydrogenase [NAD(+)], cytoplasmic (GPD1)
2. Anteisotridecanoyl-CoA + Glycerol 3-phosphate => Coenzyme A + LysoPA(a-13:0/0:0); catalysed by Glycerol-3-phosphate acyltransferase (GPAM)
3. LysoPA(a-13:0/0:0) + Isoeicosanoyl-CoA => PA(a-13:0/i-20:0) + Coenzyme A; catalysed by 1-Acyl-sn-glycerol-3-phosphate acyltransferase epsilon (AGPAT5)
4. Cytidine triphosphate + PA(a-13:0/i-20:0) => Pyrophosphate + CDP-DG(a-13:0/i-20:0); catalysed by Phosphatidate cytidylyltransferase 2 (CDS2)
5. CDP-DG(a-13:0/i-20:0) + Glycerol 3-phosphate => PGP(a-13:0/i-20:0) + Cytidine monophosphate; catalysed by CDP-diacylglycerol--glycerol-3-phosphate 3-phosphatidyltransferase, mitochondrial (PGS1)

## Proteins
Glycerol-3-phosphate dehydrogenase [NAD(+)], cytoplasmic (GPD1, P21695); 1-Acyl-sn-glycerol-3-phosphate acyltransferase epsilon (AGPAT5, Q9NUQ2); Phosphatidate cytidylyltransferase 2 (CDS2, O95674); CDP-diacylglycerol--glycerol-3-phosphate 3-phosphatidyltransferase, mitochondrial (PGS1, Q32NB8); Phosphatidylglycerophosphatase and protein-tyrosine phosphatase 1 (PTPMT1, Q8WUK0); Cardiolipin synthase (CRLS1, Q9UJA2)

## Metabolites
Anteisotridecanoyl-CoA; CDP-DG(a-13:0/i-20:0); CDP-DG(i-17:0/a-15:0); Cytidine monophosphate; Cytidine triphosphate; Dihydroxyacetone phosphate; Glycerol 3-phosphate; Isoeicosanoyl-CoA; LysoPA(a-13:0/0:0); NAD; NADH; PA(a-13:0/i-20:0); PG(16:0/16:0); PGP(a-13:0/i-20:0)

## References
PMID 16678169, PMID 21173190, PMID 22409430, PMID 24549054, PMID 7772607, PMID 14702039, PMID 17974005